One subsystem of GCF_001423055 (apachecolab/GEM-Generation-Pipeline), a genome-scale metabolic model of an organism or community that the file does not name: 114 reactions and 108 genes.
The model file names no subsystems; reactions are grouped by the subsystem or pathway that their identifiers have in BiGG, VMH, KEGG or MetaCyc, so a group may be only a fragment of its pathway.

1. 4-amino-4-deoxychorismate synthase, EC 2.6.1.85
   Chorismate + L-Glutamine → 4-amino-4-deoxychorismate + L-Glutamate  (cytosol)
   Genes: WP_055793971.1 or WP_235577257.1
   Rhea 11672, 11673; KEGG R01716; MetaNetX MNXR95440

2. 4-aminobenzoate synthase, EC 4.1.3.38
   4-amino-4-deoxychorismate → 4-Aminobenzoate + H+ + Pyruvate  (cytosol)
   Genes: WP_055794893.1 or WP_235577244.1 or WP_235577257.1
   Rhea 16201, 16202; KEGG R05553; MetaNetX MNXR95436

3. Dihydropteroate synthase, EC 2.5.1.15
   4-Aminobenzoate + 6-hydroxymethyl-dihydropterin pyrophosphate → Dihydropteroate + Diphosphate  (cytosol)
   Genes: WP_055789830.1 or WP_055791698.1
   Rhea 19949, 19950; KEGG R03067; MetaNetX MNXR140085

4. Dihydrofolate synthase, EC 6.3.2.12, 6.3.2.17
   ATP + Dihydropteroate + L-Glutamate → ADP + 7,8-Dihydrofolate + H+ + Phosphate  (cytosol)
   Genes: WP_055792372.1
   Rhea 23584, 23585; KEGG R02237; MetaNetX MNXR140043

5. Dihydrofolate reductase, EC 1.5.1.3
   7,8-Dihydrofolate + H+ + Nicotinamide adenine dinucleotide phosphate - reduced ⇌ Nicotinamide adenine dinucleotide phosphate + 5,6,7,8-Tetrahydrofolate  (cytosol)
   Genes: WP_055789486.1 or WP_055789915.1
   Rhea 15009, 15010; KEGG R00939; MetaNetX MNXR97401

6. 1-deoxy-D-xylulose 5-phosphate synthase, EC 2.2.1.7
   Glyceraldehyde 3-phosphate + H+ + Pyruvate → CO2 + 1-deoxy-D-xylulose 5-phosphate  (cytosol)
   Genes: WP_055792255.1
   Rhea 12605, 12606; KEGG R05636; MetaNetX MNXR97831

7. 1-deoxy-D-xylulose reductoisomerase, EC 1.1.1.267
   1-deoxy-D-xylulose 5-phosphate + H+ + Nicotinamide adenine dinucleotide phosphate - reduced → 2-C-methyl-D-erythritol 4-phosphate + Nicotinamide adenine dinucleotide phosphate  (cytosol)
   Genes: WP_055794652.1
   Rhea 13717, 13718; KEGG R05688; MetaNetX MNXR97830

8. Glutamyl-tRNA synthetase, EC 6.1.1.17, 6.1.1.24
   ATP + L-Glutamate + TRNA (Glu) → AMP + L-Glutamyl-tRNA(Glu) + Diphosphate  (cytosol)
   Genes: WP_055793497.1
   KEGG R05578; MetaNetX MNXR100295

9. Glutamyl-tRNA reductase, EC 1.2.1.70
   L-Glutamyl-tRNA(Glu) + H+ + Nicotinamide adenine dinucleotide phosphate - reduced → L-Glutamate 1-semialdehyde + Nicotinamide adenine dinucleotide phosphate + TRNA (Glu)  (cytosol)
   Genes: WP_055786430.1
   KEGG R04109; MetaNetX MNXR100294

10. Glutamate-1-semialdehyde aminotransferase, EC 5.4.3.8
   L-Glutamate 1-semialdehyde ⇌ 5-Amino-4-oxopentanoate  (cytosol)
   Genes: WP_055786458.1
   Rhea 14265, 14266; KEGG R02272; MetaNetX MNXR99850

11. Porphobilinogen synthase, EC 4.2.1.24
   2 5-Amino-4-oxopentanoate → 2 H2O + H+ + Porphobilinogen  (cytosol)
   Genes: WP_055786455.1
   Rhea 24064, 24065; KEGG R00036; MetaNetX MNXR103095

12. Hydroxymethylbilane synthase, EC 2.5.1.61, 4.3.1.8
   H2O + 4 Porphobilinogen → Hydroxymethylbilane + 4 Ammonium  (cytosol)
   Genes: WP_055786449.1
   Rhea 13185, 13186; KEGG R00084; MetaNetX MNXR100658

13. Uroporphyrinogen-III synthase, EC 4.2.1.75
   Hydroxymethylbilane → H2O + Uroporphyrinogen III  (cytosol)
   Genes: WP_055788884.1
   Rhea 18965, 18966; KEGG R03165; MetaNetX MNXR105139

14. Uroporphyrinogen methyltransferase, EC 2.1.1.107
   2 S-Adenosyl-L-methionine + Uroporphyrinogen III → 2 S-Adenosyl-L-homocysteine + Dihydrosirohydrochlorin + H+  (cytosol)
   Genes: WP_055791079.1
   Rhea 32459, 32460; KEGG R03194; MetaNetX MNXR105137

15. Sirohydrochlorin dehydrogenase (NAD), EC 1.3.1.76
   Dihydrosirohydrochlorin + Nicotinamide adenine dinucleotide → H+ + Nicotinamide adenine dinucleotide - reduced + Sirohydrochlorin  (cytosol)
   Genes: WP_055791079.1
   Rhea 15613, 15614; KEGG R03947; MetaNetX MNXR104373

16. Sirohydrochlorin ferrochelatase, EC 4.99.1.4
   Fe2+ + Sirohydrochlorin → 3 H+ + Siroheme  (cytosol)
   Genes: WP_055791079.1
   Rhea 24360, 24361; KEGG R02864; MetaNetX MNXR104375

17. Uroporphyrinogen decarboxylase (uroporphyrinogen III), EC 4.1.1.37
   4 H+ + Uroporphyrinogen III → 4 CO2 + Coproporphyrinogen III  (cytosol)
   Genes: WP_055786434.1
   Rhea 19865, 19866; KEGG R03197; MetaNetX MNXR105140

18. Coproporphyrinogen oxidase (O2 required), EC 1.3.3.3
   Coproporphyrinogen III + 2 H+ + O2 → 2 CO2 + 2 H2O + Protoporphyrinogen IX  (cytosol)
   Genes: WP_055792906.1
   Rhea 18257, 18258; KEGG R03220; MetaNetX MNXR96880

19. Protoporphyrinogen oxidase (aerobic), EC 1.3.3.4
   1.5 O2 + Protoporphyrinogen IX → 3 H2O + Protoporphyrin  (cytosol)
   Genes: WP_055793967.1 or WP_230673084.1 or WP_235577175.1
   MetaNetX MNXR103128

20. Ferrochelatase, EC 4.99.1.1
   Fe2+ + Protoporphyrin → 2 H+ + Protoheme  (cytosol)
   Genes: WP_235577176.1
   Rhea 22584, 22585; KEGG R00310; MetaNetX MNXR99471

21. Heme O synthase, EC 2.5.1.-
   Farnesyl diphosphate + H2O + Protoheme → Heme O C49H56FeN4O5 + Diphosphate  (cytosol)
   Genes: WP_055791990.1
   Rhea 28070, 28071; KEGG R07411; MetaNetX MNXR100596

22. FCLT2
   Iron(II) mycobactin T + Protoporphyrin → 2 H+ + Mycobactin T + Protoheme  (cytosol)
   Genes: WP_235577176.1
   MetaNetX MNXR99472

23. Oxygen Independent coproporphyrinogen-III oxidase, EC 1.3.98.3, 1.3.99.22
   2 S-Adenosyl-L-methionine + Coproporphyrinogen III → 2 CO2 + 2 5'-Deoxyadenosine + 2 L-Methionine + Protoporphyrinogen IX  (cytosol)
   Genes: WP_055792906.1
   Rhea 15425, 15426; KEGG R06895; MetaNetX MNXR96881

24. 5'-deoxyadenosine nuclosidase
   5'-Deoxyadenosine + H2O → 5'-deoxyribose + Adenine  (cytosol)
   Genes: WP_235577273.1
   Rhea 29859, 29860; MetaNetX MNXR95069

25. Pyridoxal 5-phosphate synthase, EC 4.3.3.6
   Glyceraldehyde 3-phosphate + L-Glutamine + D-Ribulose 5-phosphate ⇌ L-Glutamate + 3 H2O + H+ + Phosphate + Pyridoxal 5'-phosphate  (cytosol)
   Genes: WP_055791734.1 and WP_055793074.1
   KEGG R07456; MetaNetX MNXR103369

26. D-alanine transaminase
   D-Alanine + Pyridoxal 5'-phosphate → Pyridoxamine 5'-phosphate + Pyruvate  (cytosol)
   Rhea 28562, 28563; KEGG R01147; MetaNetX MNXR95697

27. Pyridoxamine 5'-phosphate oxidase, EC 1.4.3.5
   H2O + O2 + Pyridoxamine 5'-phosphate → Hydrogen peroxide + Ammonium + Pyridoxal 5'-phosphate  (cytosol)
   Genes: WP_055787909.1 or WP_055791913.1 or WP_055792156.1
   Rhea 15817, 15818; KEGG R00277; MetaNetX MNXR103355

28. Pyridoxal 5-phosphate phosphatase, EC 3.1.3.74
   H2O + Pyridoxal 5'-phosphate → Phosphate + Pyridoxal  (cytosol)
   Genes: WP_055786005.1 or WP_055794182.1
   Rhea 20533, 20534; KEGG R00173; MetaNetX MNXR103368

29. L-aspartate oxidase
   L-Aspartate + Ubiquinone-8 → H+ + Iminoaspartate + Ubiquinol-8  (cytosol)
   Genes: WP_055788463.1
   Rhea 28683, 28684; MetaNetX MNXR96091

30. Quinolinate synthase, EC 2.5.1.72
   Dihydroxyacetone phosphate + Iminoaspartate → 2 H2O + Phosphate + Quinolinate  (cytosol)
   Genes: WP_055788466.1
   Rhea 25888, 25889; KEGG R04292; MetaNetX MNXR103400

31. Nicotinate-nucleotide diphosphorylase (carboxylating), EC 2.4.2.19
   2 H+ + 5-Phospho-alpha-D-ribose 1-diphosphate + Quinolinate → CO2 + Nicotinate D-ribonucleotide + Diphosphate  (cytosol)
   Genes: WP_055788460.1
   Rhea 12733, 12734; KEGG R03348; MetaNetX MNXR101980

32. L-aspartate oxidase, EC 1.5.99
   L-Aspartate + Fumarate → H+ + Iminoaspartate + Succinate  (cytosol)
   Genes: WP_055788463.1
   Rhea 30043, 30044; MetaNetX MNXR96093

33. L-aspartate oxidase, EC 1.4.3.16
   L-Aspartate + O2 → Hydrogen peroxide + H+ + Iminoaspartate  (cytosol)
   Genes: WP_055788463.1
   Rhea 25876, 25877; KEGG R00481; MetaNetX MNXR96094

34. 4-(cytidine 5'-diphospho)-2-C-methyl-D-erythritol kinase, EC 2.7.1.148
   4-(cytidine 5'-diphospho)-2-C-methyl-D-erythritol + ATP → 2-phospho-4-(cytidine 5'-diphospho)-2-C-methyl-D-erythritol + ADP + H+  (cytosol)
   Genes: WP_055793778.1
   Rhea 18437, 18438; KEGG R05634; MetaNetX MNXR96558

35. 2-C-methyl-D-erythritol 2,4-cyclodiphosphate synthase, EC 4.6.1.12
   2-phospho-4-(cytidine 5'-diphospho)-2-C-methyl-D-erythritol → 2-C-methyl-D-erythritol 2,4-cyclodiphosphate + CMP  (cytosol)
   Genes: WP_055787690.1
   Rhea 23864, 23865; KEGG R05637; MetaNetX MNXR101424

36. 2C-methyl-D-erythritol 2,4 cyclodiphosphate dehydratase
   2-C-methyl-D-erythritol 2,4-cyclodiphosphate + Nicotinamide adenine dinucleotide - reduced → 1-hydroxy-2-methyl-2-(E)-butenyl 4-diphosphate + H2O + Nicotinamide adenine dinucleotide  (cytosol)
   MetaNetX MNXR101448

37. 1-hydroxy-2-methyl-2-(E)-butenyl 4-diphosphate reductase (dmpp), EC 1.17.1.2
   1-hydroxy-2-methyl-2-(E)-butenyl 4-diphosphate + H+ + Nicotinamide adenine dinucleotide - reduced → Dimethylallyl diphosphate + H2O + Nicotinamide adenine dinucleotide  (cytosol)
   Genes: WP_055788346.1 or WP_055791923.1
   MetaNetX MNXR97524

38. Dimethylallyltranstransferase, EC 2.5.1.1
   Dimethylallyl diphosphate + Isopentenyl diphosphate → Geranyl diphosphate + Diphosphate  (cytosol)
   Genes: WP_055786375.1 or WP_055794937.1
   Rhea 22408, 22409; KEGG R01658; MetaNetX MNXR97512

39. Geranyltranstransferase, EC 2.5.1.10
   Geranyl diphosphate + Isopentenyl diphosphate → Farnesyl diphosphate + Diphosphate  (cytosol)
   Genes: WP_055786375.1 or WP_230673088.1
   Rhea 19361, 19362; KEGG R02003; MetaNetX MNXR99634

40. Octaprenyl pyrophosphate synthase, EC 2.5.1.90
   Farnesyl diphosphate + 5 Isopentenyl diphosphate → All-trans-Octaprenyl diphosphate + 5 Diphosphate  (cytosol)
   Rhea 27798, 27799; KEGG R09248; MetaNetX MNXR102153

41. 1,4-dihydroxy-2-naphthoate octaprenyltransferase
   1,4-Dihydroxy-2-naphthoate + All-trans-Octaprenyl diphosphate → 2-Demethylmenaquinone 8 + CO2 + H+ + Diphosphate  (cytosol)
   Genes: WP_055790495.1
   MetaNetX MNXR97406

42. S-adenosylmethione:2-demethylmenaquinone methyltransferase
   2-Demethylmenaquinone 8 + S-Adenosyl-L-methionine → S-Adenosyl-L-homocysteine + H+ + Menaquinone 8  (cytosol)
   Genes: WP_055790513.1
   MetaNetX MNXR95823

43. L-aspartate oxidase
   L-Aspartate + Menaquinone 8 → H+ + Iminoaspartate + Menaquinol 8  (cytosol)
   Genes: WP_055788463.1
   Rhea 29191, 29192; MetaNetX MNXR96092

44. 1,4-dihydroxy-2-naphthoate octaprenyltransferase, EC 2.5.1.74
   1,4-Dihydroxy-2-naphthoate + H+ + All-trans-Octaprenyl diphosphate → 2-Demethylmenaquinol 8 + CO2 + Diphosphate  (cytosol)
   Genes: WP_055786384.1
   Rhea 30099, 30100; MetaNetX MNXR97408

45. S-adenosylmethione:2-demthylmenaquinole methyltransferase (menaquinone 8), EC 2.1.1.163
   2-Demethylmenaquinol 8 + S-Adenosyl-L-methionine → S-Adenosyl-L-homocysteine + H+ + Menaquinol 8  (cytosol)
   Genes: WP_055790513.1
   Rhea 30063, 30064; MetaNetX MNXR95819

46. Hydroxybenzoate octaprenyltransferase, EC 2.5.1.39
   4-Hydroxybenzoate + All-trans-Octaprenyl diphosphate → 3-Octaprenyl-4-hydroxybenzoate + Diphosphate  (cytosol)
   Rhea 27782, 27783; KEGG R05615; MetaNetX MNXR100566

47. Octaprenyl-hydroxybenzoate decarboxylase, EC 4.1.1.98
   3-Octaprenyl-4-hydroxybenzoate + H+ → 2-Octaprenylphenol + CO2  (cytosol)
   Rhea 27778, 27779; KEGG R04986; MetaNetX MNXR102201

48. 2-Octaprenylphenol hydroxylase
   2-Octaprenylphenol + 0.5 O2 → 2-Octaprenyl-6-hydroxyphenol  (cytosol)
   Genes: WP_055792153.1
   MetaNetX MNXR102203

49. Isopentenyl-diphosphate D-isomerase, EC 5.3.3.2
   Isopentenyl diphosphate ⇌ Dimethylallyl diphosphate  (cytosol)
   Genes: WP_055786372.1
   Rhea 23284, 23285; KEGG R01123; MetaNetX MNXR100796

50. 1-hydroxy-2-methyl-2-(E)-butenyl 4-diphosphate reductase (ipdp), EC 1.17.1.2
   1-hydroxy-2-methyl-2-(E)-butenyl 4-diphosphate + H+ + Nicotinamide adenine dinucleotide - reduced → H2O + Isopentenyl diphosphate + Nicotinamide adenine dinucleotide  (cytosol)
   Genes: WP_055791923.1
   MetaNetX MNXR100874

51. 3,4-Dihydroxy-2-butanone-4-phosphate synthase, EC 4.1.99.12
   D-Ribulose 5-phosphate → 3,4-dihydroxy-2-butanone 4-phosphate + Formate  (cytosol)
   KEGG R07281; MetaNetX MNXR97178

52. Riboflavin synthase, EC 2.5.1.78, 2.5.1.9
   4-(1-D-Ribitylamino)-5-aminouracil + 3,4-dihydroxy-2-butanone 4-phosphate → 6,7-Dimethyl-8-(1-D-ribityl)lumazine + 2 H2O + Phosphate  (cytosol)
   Genes: WP_055791321.1
   KEGG R04457; MetaNetX MNXR97501

53. Riboflavin synthase, EC 2.5.1.9
   2 6,7-Dimethyl-8-(1-D-ribityl)lumazine → 4-(1-D-Ribitylamino)-5-aminouracil + Riboflavin C17H20N4O6  (cytosol)
   Genes: WP_055791326.1
   Rhea 20772, 20773; KEGG R00066; MetaNetX MNXR103430

54. Riboflavin kinase, EC 2.7.1.26
   ATP + Riboflavin C17H20N4O6 → ADP + FMN C17H19N4O9P + H+  (cytosol)
   Genes: WP_055794731.1
   Rhea 14357, 14358; KEGG R00549; MetaNetX MNXR103429

55. FMN adenylyltransferase, EC 2.7.7.2
   ATP + FMN C17H19N4O9P + H+ → Flavin adenine dinucleotide oxidized + Diphosphate  (cytosol)
   Genes: WP_055794731.1
   Rhea 17237, 17238; KEGG R00161; MetaNetX MNXR95501

56. FMN reductase, EC 1.5.1.-, 1.5.1.36, 1.5.1.39, 1.5.1.41, 1.5.1.42
   FMN C17H19N4O9P + H+ + Nicotinamide adenine dinucleotide - reduced → Reduced FMN + Nicotinamide adenine dinucleotide  (cytosol)
   Genes: WP_055786747.1
   Rhea 21620, 21621; KEGG R05705; MetaNetX MNXR99607

57. FMN reductase, EC 1.5.1.-, 1.5.1.38, 1.5.1.39
   FMN C17H19N4O9P + H+ + Nicotinamide adenine dinucleotide phosphate - reduced → Reduced FMN + Nicotinamide adenine dinucleotide phosphate  (cytosol)
   Genes: WP_055786747.1
   Rhea 21624, 21625; KEGG R05706; MetaNetX MNXR99597

58. 1-Deoxy-D-xylulose kinase, EC 2.7.1
   ATP + 1-deoxy-D-xylulose → ADP + 1-deoxy-D-xylulose 5-phosphate + H+  (cytosol)
   Genes: WP_055791176.1
   Rhea 27990, 27991; MetaNetX MNXR97832

59. R01195
   Reduced ferredoxin + H+ + Nicotinamide adenine dinucleotide phosphate → Oxidized ferredoxin + Nicotinamide adenine dinucleotide phosphate - reduced  (cytosol)
   Genes: WP_055790517.1

60. GDP diphosphokinase, EC 2.7.6.5
   ATP + GDP → AMP + H+ + Guanosine 3',5'-bis(diphosphate)  (cytosol)
   Genes: WP_235577235.1
   Rhea 28098, 28099; MetaNetX MNXR100088

61. Guanosine-3',5'-bis(diphosphate) 3'-diphosphatase, EC 3.1.7.2
   H2O + Guanosine 3',5'-bis(diphosphate) → GDP + Diphosphate  (cytosol)
   Genes: WP_235577235.1 or WP_235577270.1
   Rhea 14253, 14254; KEGG R00336; MetaNetX MNXR103109

62. Glutathione oxidoreductase, EC 1.8.1.7
   Oxidized glutathione + H+ + Nicotinamide adenine dinucleotide phosphate - reduced ⇌ 2 Reduced glutathione + Nicotinamide adenine dinucleotide phosphate  (cytosol)
   Genes: WP_055793495.1 or WP_055793694.1 or WP_055794918.1
   Rhea 11740, 11741; KEGG R00115; MetaNetX MNXR100098

63. Glutathione hydralase (periplasmic), EC 3.4.19.13
   Reduced glutathione + H2O → Cys Gly + L-Glutamate  (periplasm)
   Genes: WP_055790854.1
   Rhea 28807, 28808; KEGG R00494; MetaNetX MNXR100136

64. GTP cyclohydrolase I, EC 3.5.4.16
   GTP + H2O → 2-Amino-4-hydroxy-6-(erythro-1,2,3-trihydroxypropyl)dihydropteridine triphosphate + Formate + H+  (cytosol)
   Genes: WP_055789828.1
   Rhea 17473, 17474; KEGG R00424; MetaNetX MNXR100453

65. Dihydroneopterin triphosphate pyrophosphatase, EC 3.6.1.67
   2-Amino-4-hydroxy-6-(erythro-1,2,3-trihydroxypropyl)dihydropteridine triphosphate + H2O → Dihydroneopterin monophosphate + H+ + Diphosphate  (cytosol)
   Genes: WP_055786420.1 or WP_055790242.1 or WP_162238038.1 or WP_235577234.1
   Rhea 25302, 25303; KEGG R04638; MetaNetX MNXR97680

66. Dihydroneopterin monophosphate dephosphorylase, EC 3.6.1.-
   Dihydroneopterin monophosphate + H2O → Dihydroneopterin + Phosphate  (cytosol)
   Genes: WP_055786420.1 or WP_055793653.1 or WP_235577234.1
   Rhea 25306, 25307; KEGG R04621; MetaNetX MNXR126238

67. Dihydroneopterin aldolase reversible, EC 4.1.2.25
   Dihydroneopterin ⇌ 6-hydroxymethyl dihydropterin + Glycolaldehyde  (cytosol)
   Genes: WP_082481148.1
   Rhea 10540, 10541; KEGG R03504; MetaNetX MNXR125603

68. 6-hydroxymethyl-dihydropterin pyrophosphokinase, EC 2.7.6.3
   6-hydroxymethyl dihydropterin + ATP → 6-hydroxymethyl-dihydropterin pyrophosphate + AMP + H+  (cytosol)
   Genes: WP_082481149.1
   Rhea 11412, 11413; KEGG R03503; MetaNetX MNXR100694

69. GTP cyclohydrolase II (25drapp), EC 3.5.4.25
   GTP + 3 H2O → 2,5-Diamino-6-(ribosylamino)-4-(3H)-pyrimidinone 5'-phosphate + Formate + 2 H+ + Diphosphate  (cytosol)
   Genes: WP_055791324.1
   Rhea 23704, 23705; KEGG R00425; MetaNetX MNXR100455

70. Diaminohydroxyphosphoribosylaminopryrimidine deaminase (25drapp), EC 3.5.4.26
   2,5-Diamino-6-(ribosylamino)-4-(3H)-pyrimidinone 5'-phosphate + H2O + H+ → 5-Amino-6-(5'-phosphoribosylamino)uracil + Ammonium  (cytosol)
   Genes: WP_055791329.1 or WP_055791701.1
   Rhea 21868, 21869; KEGG R03459; MetaNetX MNXR97435

71. 5-amino-6-(5-phosphoribosylamino)uracil reductase, EC 1.1.1.193
   5-Amino-6-(5'-phosphoribosylamino)uracil + H+ + Nicotinamide adenine dinucleotide phosphate - reduced → 5-Amino-6-(5'-phosphoribitylamino)uracil + Nicotinamide adenine dinucleotide phosphate  (cytosol)
   Genes: WP_055791329.1 or WP_055791701.1
   Rhea 17845, 17846; KEGG R03458; MetaNetX MNXR95898

72. Pyrimidine phosphatase, EC 3.1.3.-, 3.1.3.104
   5-Amino-6-(5'-phosphoribitylamino)uracil + H2O → 4-(1-D-Ribitylamino)-5-aminouracil + Phosphate  (cytosol)
   Rhea 25197, 25198; KEGG R07280; MetaNetX MNXR96145

73. GTP diphosphokinase, EC 2.7.6.5
   ATP + GTP → AMP + Guanosine 3'-diphosphate 5'-triphosphate + H+  (cytosol)
   Genes: WP_230673064.1
   Rhea 22088, 22089; KEGG R00429; MetaNetX MNXR100457

74. Guanosine 3'-diphosphate 5'-triphosphate 3'-diphosphatase, EC 3.1.7.2
   Guanosine 3'-diphosphate 5'-triphosphate + H2O → GTP + Diphosphate  (cytosol)
   Genes: WP_235577270.1
   Rhea 33055, 33056; MetaNetX MNXR100094

75. Hydroxyethylthiazole kinase, EC 2.7.1.50
   4-Methyl-5-(2-hydroxyethyl)-thiazole + ATP → 4-Methyl-5-(2-phosphoethyl)-thiazole + ADP + H+  (cytosol)
   Genes: WP_055794613.1
   Rhea 24212, 24213; KEGG R04448; MetaNetX MNXR100611

76. Thiamine-phosphate diphosphorylase, EC 2.5.1.3
   2-Methyl-4-amino-5-hydroxymethylpyrimidine diphosphate + 4-Methyl-5-(2-phosphoethyl)-thiazole + H+ → Diphosphate + Thiamin monophosphate  (cytosol)
   Genes: WP_055794616.1
   Rhea 22328, 22329; KEGG R03223; MetaNetX MNXR104908

77. Thiamine-phosphate kinase, EC 2.7.4.16
   ATP + Thiamin monophosphate → ADP + Thiamine diphosphate  (cytosol)
   Genes: WP_055793010.1 or WP_235577267.1
   Rhea 15913, 15914; KEGG R00617; MetaNetX MNXR104907

78. Thiamin pyrophosphatase, EC 3.6.1.-, 3.6.1.15
   H2O + Thiamine diphosphate → H+ + Phosphate + Thiamin monophosphate  (cytosol)
   Genes: WP_055788469.1 or WP_230674089.1
   Rhea 27998, 27999; KEGG R00615; MetaNetX MNXR104756

79. Hydroxymethylpyrimidine kinase (ATP), EC 2.7.1.49
   4-Amino-5-hydroxymethyl-2-methylpyrimidine + ATP → 4-Amino-2-methyl-5-phosphomethylpyrimidine + ADP + H+  (cytosol)
   Genes: WP_055794725.1
   MetaNetX MNXR143164

80. Phosphomethylpyrimidine kinase, EC 2.7.4.7
   4-Amino-2-methyl-5-phosphomethylpyrimidine + ATP → 2-Methyl-4-amino-5-hydroxymethylpyrimidine diphosphate + ADP  (cytosol)
   Genes: WP_055794725.1
   MetaNetX MNXR143305

81. 2-Methyl-4-amino-5-hydroxymethylpyrimidine diphosphatase
   2-Methyl-4-amino-5-hydroxymethylpyrimidine diphosphate + H2O → 4-Amino-2-methyl-5-phosphomethylpyrimidine + H+ + Phosphate  (cytosol)
   Genes: WP_055786005.1 or WP_055788469.1
   MetaNetX MNXR142616

82. Isochorismate synthase, EC 5.4.4.2
   Chorismate ⇌ Isochorismate  (cytosol)
   Genes: WP_230673410.1
   Rhea 18985, 18986; KEGG R01717; MetaNetX MNXR100784

83. Isochorismatase, EC 3.3.2.1
   H2O + Isochorismate → 2,3-Dihydro-2,3-dihydroxybenzoate + Pyruvate  (cytosol)
   Genes: WP_082481007.1
   Rhea 11112, 11113; KEGG R03037; MetaNetX MNXR100785

84. 2,3-dihydro-2,3-dihydroxybenzoate dehydrogenase, EC 1.3.1.28
   2,3-Dihydro-2,3-dihydroxybenzoate + Nicotinamide adenine dinucleotide ⇌ 2,3-Dihydroxybenzoate + H+ + Nicotinamide adenine dinucleotide - reduced  (cytosol)
   Genes: WP_055790456.1 or WP_055793508.1
   Rhea 23824, 23825; KEGG R01505; MetaNetX MNXR97368

85. 2,3-dihydroxybenzoate adenylate synthase, EC 2.7.7.58
   2,3-Dihydroxybenzoate + ATP + H+ → (2,3-Dihydroxybenzoyl)adenylate + Diphosphate  (cytosol)
   Rhea 20229, 20230; KEGG R01504; MetaNetX MNXR97369

86. Enterochelin synthase
   3 (2,3-Dihydroxybenzoyl)adenylate + 3 L-seryl-AMP → 6 AMP + Enterochelin + 10 H+  (cytosol)
   Rhea 28566, 28567; MetaNetX MNXR97933

87. 2-succinyl-5-enolpyruvyl-6-hydroxy-3-cyclohexene-1-carboxylate synthase, EC 2.2.1.9
   2-Oxoglutarate + H+ + Isochorismate → 2-succinyl-5-enolpyruvyl-6-hydroxy-3-cyclohexene-1-carboxylate + CO2  (cytosol)
   Genes: WP_055790506.1
   Rhea 25593, 25594; KEGG R08165; MetaNetX MNXR104329

88. 2-succinyl-6-hydroxy-2,4-cyclohexadiene 1-carboxylate synthase, EC 4.2.99.20
   2-succinyl-5-enolpyruvyl-6-hydroxy-3-cyclohexene-1-carboxylate → 2-Succinyl-6-hydroxy-2,4-cyclohexadiene-1-carboxylate + Pyruvate  (cytosol)
   Genes: WP_055790506.1
   Rhea 25597, 25598; KEGG R08166; MetaNetX MNXR111742

89. O-succinylbenzoate-CoA synthase, EC 4.2.1.113
   2-Succinyl-6-hydroxy-2,4-cyclohexadiene-1-carboxylate → H2O + O-Succinylbenzoate  (cytosol)
   Rhea 10196, 10197; KEGG R04031; MetaNetX MNXR108605

90. O-succinylbenzoate-CoA ligase, EC 6.2.1.26
   ATP + Coenzyme A + O-Succinylbenzoate → AMP + Diphosphate + O-Succinylbenzoyl-CoA  (cytosol)
   Genes: WP_055790474.1 and WP_055790493.1
   Rhea 17009, 17010; KEGG R04030; MetaNetX MNXR104612

91. Naphthoate synthase, EC 4.1.3.36
   O-Succinylbenzoyl-CoA → Coenzyme A + 1,4-Dihydroxy-2-naphthoate  (cytosol)
   Genes: WP_055790490.1
   Rhea 15525, 15526; KEGG R04150; MetaNetX MNXR102012

92. Lipoyl-adenylate protein ligase
   Lipoyl-AMP → AMP + Lipoate (protein bound)  (cytosol)
   Genes: WP_055786840.1
   MetaNetX MNXR101080

93. L threonine kinase, EC 2.7.1.177
   ATP + L-Threonine → ADP + H+ + L-Threonine O-3-phosphate  (cytosol)
   Genes: WP_055794933.1
   Rhea 33707, 33708; KEGG R06531; MetaNetX MNXR101251

94. 3-methyl-2-oxobutanoate hydroxymethyltransferase, EC 2.1.2.11
   3-Methyl-2-oxobutanoate + H2O + 5,10-Methylenetetrahydrofolate → 2-Dehydropantoate + 5,6,7,8-Tetrahydrofolate  (cytosol)
   Genes: WP_055792322.1
   Rhea 11824, 11825; KEGG R01226; MetaNetX MNXR101702

95. 2-dehydropantoate 2-reductase, EC 1.1.1.169
   2-Dehydropantoate + H+ + Nicotinamide adenine dinucleotide phosphate - reduced → Nicotinamide adenine dinucleotide phosphate + (R)-Pantoate  (cytosol)
   Genes: WP_055790083.1 or WP_055793564.1 or WP_055794631.1
   Rhea 16233, 16234; KEGG R02472; MetaNetX MNXR97779

96. Pantothenate synthase, EC 6.3.2.1
   Beta-Alanine + ATP + (R)-Pantoate → AMP + H+ + (R)-Pantothenate + Diphosphate  (cytosol)
   Genes: WP_235577236.1
   Rhea 10912, 10913; KEGG R02473; MetaNetX MNXR102345

97. Pantothenate kinase, EC 2.7.1.33
   ATP + (R)-Pantothenate → D-4'-Phosphopantothenate + ADP + H+  (cytosol)
   Genes: WP_055787198.1
   Rhea 16373, 16374; KEGG R03018; MetaNetX MNXR103050

98. NAD diphosphatase, EC 3.6.1.22, 3.6.1.9
   H2O + Nicotinamide adenine dinucleotide → AMP + 2 H+ + NMN  (cytosol)
   Genes: WP_055792508.1 or WP_055793655.1
   Rhea 11800, 11801; KEGG R00103; MetaNetX MNXR101861

99. Nicotinamide-nucleotide adenylyltransferase, EC 2.7.7.1, 2.7.7.18
   ATP + H+ + NMN → Nicotinamide adenine dinucleotide + Diphosphate  (cytosol)
   Genes: WP_055793145.1
   Rhea 21360, 21361; KEGG R00137; MetaNetX MNXR95841

100. Nicotinamide-nucleotide amidase, EC 3.5.1.42
   H2O + NMN → Ammonium + Nicotinate D-ribonucleotide  (cytosol)
   Genes: WP_230674048.1
   Rhea 12400, 12401; KEGG R02322; MetaNetX MNXR101969

101. NMN nucleosidase, EC 3.2.2.14
   H2O + NMN → H+ + Nicotinamide + Alpha-D-Ribose 5-phosphate  (cytosol)
   Genes: WP_055790967.1
   MetaNetX MNXR101971

102. Nicotinamidase, EC 3.5.1.19
   H2O + Nicotinamide → Nicotinate + Ammonium  (cytosol)
   Genes: WP_055791301.1
   Rhea 14545, 14546; KEGG R01268; MetaNetX MNXR101977

103. PDBL_4
   Dihydroxyacetone phosphate + L-Glutamine + Alpha-D-Ribose 5-phosphate → L-Glutamate + 3 H2O + H+ + Phosphate + Pyridoxal 5'-phosphate  (cytosol)
   Genes: WP_055791734.1 and WP_055793074.1

104. NAD kinase, EC 2.7.1.23
   ATP + Nicotinamide adenine dinucleotide → ADP + H+ + Nicotinamide adenine dinucleotide phosphate  (cytosol)
   Genes: WP_055794742.1
   Rhea 18629, 18630; KEGG R00104; MetaNetX MNXR101882

105. NAD synthase (nh3), EC 6.3.1.5, 6.3.5.1
   ATP + Deamino-NAD+ + Ammonium → AMP + H+ + Nicotinamide adenine dinucleotide + Diphosphate  (cytosol)
   Genes: WP_055793524.1 or WP_055794136.1
   Rhea 21188, 21189; KEGG R00189; MetaNetX MNXR101897

106. PDBL_3
   Dihydroxyacetone phosphate + L-Glutamine + D-Ribulose 5-phosphate → L-Glutamate + 3 H2O + H+ + Phosphate + Pyridoxal 5'-phosphate  (cytosol)
   Genes: WP_055791734.1 and WP_055793074.1

107. PNCDC, EC 4.1.1.30
   H+ + N-Pantothenoylcysteine → CO2 + Pantetheine  (cytosol)
   Genes: WP_055787198.1
   Rhea 15077, 15078; KEGG R02972; MetaNetX MNXR103047

108. Phosphopantothenoylcysteine decarboxylase, EC 4.1.1.36
   N-((R)-4-Phosphopantothenoyl)-L-cysteine + H+ → CO2 + Pantetheine 4'-phosphate  (cytosol)
   Genes: WP_055793082.1
   Rhea 16793, 16794; KEGG R03269; MetaNetX MNXR103098

109. Pantetheine-phosphate adenylyltransferase, EC 2.7.7.3
   ATP + H+ + Pantetheine 4'-phosphate → Dephospho-CoA + Diphosphate  (cytosol)
   Genes: WP_055792997.1
   Rhea 19801, 19802; KEGG R03035; MetaNetX MNXR95892

110. Dephospho-CoA kinase, EC 2.7.1.24
   ATP + Dephospho-CoA → ADP + Coenzyme A + H+  (cytosol)
   Genes: WP_055791926.1
   Rhea 18245, 18246; KEGG R00130; MetaNetX MNXR97762

111. (L-seryl)adenylate synthase
   ATP + H+ + L-Serine ⇌ Diphosphate + L-seryl-AMP  (cytosol)
   Genes: WP_200930974.1
   Rhea 28570, 28571; MetaNetX MNXR104332

112. Pyridoxine 5'-phosphate oxidase, EC 1.4.3.5
   O2 + Pyridoxine 5'-phosphate → Hydrogen peroxide + Pyridoxal 5'-phosphate  (cytosol)
   Genes: WP_055791913.1
   Rhea 15149, 15150; KEGG R00278; MetaNetX MNXR102438

113. Pyridoxine 5-phosphate phosphatase, EC 3.1.3.74
   H2O + Pyridoxine 5'-phosphate → Phosphate + Pyridoxine  (cytosol)
   Genes: WP_055786005.1
   Rhea 25112, 25113; KEGG R01911; MetaNetX MNXR102440

114. Pyridoxine kinase, EC 2.7.1.35
   ATP + Pyridoxine → ADP + H+ + Pyridoxine 5'-phosphate  (cytosol)
   Rhea 25108, 25109; KEGG R01909; MetaNetX MNXR103362

Genes: WP_055786005.1, WP_055788469.1, WP_235577273.1, WP_055794893.1, WP_235577244.1, WP_235577257.1, WP_055793971.1, WP_055790513.1, WP_055791329.1, WP_055791701.1, WP_055788463.1, WP_055793778.1, WP_055792906.1, WP_055790456.1, WP_055793508.1, WP_055789486.1, WP_055789915.1, WP_055792372.1, WP_055790495.1, WP_055786384.1, WP_082481148.1, WP_055789830.1, WP_055791698.1, WP_055786375.1, WP_055794937.1, WP_055788346.1, WP_055791923.1, WP_055786420.1, WP_055793653.1, WP_235577234.1, WP_055790242.1, WP_162238038.1, WP_055791926.1, WP_055790083.1, WP_055793564.1, WP_055794631.1, WP_055794652.1, WP_055792255.1, WP_055791176.1, WP_235577176.1, WP_055794731.1, WP_055786747.1, WP_055790517.1, WP_055786458.1, WP_235577235.1, WP_235577270.1, WP_055786430.1, WP_055793497.1, WP_230673088.1, WP_055793495.1, WP_055793694.1, WP_055794918.1, WP_055790854.1, WP_055789828.1, WP_055791324.1, WP_230673064.1, WP_055791990.1, WP_055794613.1, WP_055786449.1, WP_055794725.1, WP_082481149.1, WP_230673410.1, WP_082481007.1, WP_055786372.1, WP_055786840.1, WP_055794933.1, WP_055787690.1, WP_055792322.1, WP_055792508.1, WP_055793655.1, WP_055794742.1, WP_055793524.1, WP_055794136.1, WP_055793145.1, WP_230674048.1, WP_055790967.1, WP_055791301.1, WP_055788460.1, WP_055790490.1, WP_055792153.1, WP_235577236.1, WP_055791734.1, WP_055793074.1, WP_055791913.1, WP_055787198.1, WP_055786455.1, WP_055793082.1, WP_055793967.1, WP_230673084.1, WP_235577175.1, WP_055792997.1, WP_055787909.1, WP_055792156.1, WP_055794182.1, WP_055788466.1, WP_055791321.1, WP_055791326.1, WP_055790506.1, WP_200930974.1, WP_055791079.1, WP_055790474.1, WP_055790493.1, WP_230674089.1, WP_055793010.1, WP_235577267.1, WP_055794616.1, WP_055788884.1, WP_055786434.1

Subsystem: Cofactor and Prosthetic Group Biosynthesis